Aminobenzoate degradation in Thermodesulfobium narugense DSM 14796
Subsystem of Path2Models BMID000000140601, a genome-scale metabolic model of Thermodesulfobium narugense DSM 14796. It holds 2 reactions and 2 genes.
The model assigns no subsystems; reactions are grouped by the KEGG pathway of their KEGG reaction, so a group may be only a fragment of its pathway. Arrows are two-way because the pipeline did not curate directions.

1. 4-Nitrophenyl phosphate phosphohydrolase, EC 3.1.3.1, 3.1.3.2, 3.1.3.41
   H2O + 4-nitrophenyl phosphate <=> H(+) + 4-nitrophenolate + phosphate  (intracellular)
   Genes: Thena_1259
   KEGG R03024

2. Benzoyl phosphate phosphohydrolase, EC 3.6.1.7
   H2O + Benzoyl phosphate <=> 2 H(+) + benzoate + phosphate  (intracellular)
   Genes: Thena_1807
   KEGG R01421